Pathway: Pentose and glucuronate interconversions - Enterococcus faecium ATCC 8459 = NRRL B-2354
KEGG pathway efm00040
Organism: Enterococcus faecium ATCC 8459 = NRRL B-2354 (Prokaryotes > Bacteria > Bacilli > Enterococcus)
Derived from the reference map by orthology, which does not show that the pathway is active here.
Class: Metabolism > Carbohydrate metabolism

## Glucuronate degradation, glucuronate => pyruvate + glyceraldehyde-3P (module M00061, complete in this genome)
(1) D-Glucuronate <=> D-Fructuronate (R01482, EC 5.3.1.12). Catalysed by glucuronate isomerase: M7W_2506.
(2) D-Fructuronate <=> D-Mannonate. D-Mannonate + NAD+ <=> D-Fructuronate + NADH + H+ (R02454, EC 1.1.1.57). Catalysed by fructuronate reductase: M7W_1942.
(3) D-Mannonate <=> 2-Dehydro-3-deoxy-D-gluconate. D-Mannonate <=> 2-Dehydro-3-deoxy-D-gluconate + H2O (R05606, EC 4.2.1.8). Catalysed by mannonate dehydratase: M7W_1941, M7W_1992.
(4) 2-Dehydro-3-deoxy-D-gluconate <=> 2-Dehydro-3-deoxy-6-phospho-D-gluconate. ATP + 2-Dehydro-3-deoxy-D-gluconate <=> ADP + 2-Dehydro-3-deoxy-6-phospho-D-gluconate (R01541, EC 2.7.1.45). Catalysed by 2-dehydro-3-deoxygluconokinase: M7W_441.
(5) 2-Dehydro-3-deoxy-6-phospho-D-gluconate <=> Pyruvate + D-Glyceraldehyde 3-phosphate. 2-Dehydro-3-deoxy-6-phospho-D-gluconate <=> D-Glyceraldehyde 3-phosphate + Pyruvate (R05605, EC 4.1.2.14). Catalysed by 2-dehydro-3-deoxyphosphogluconate aldolase / (4S)-4-hydroxy-2-oxoglutarate aldolase: M7W_440.

## Galacturonate degradation, bacteria, galacturonate => pyruvate + glyceraldehyde-3P (module M00631, complete in this genome)
(1) D-Galacturonate <=> D-Tagaturonate (R01983, EC 5.3.1.12). Catalysed by glucuronate isomerase: M7W_2506.
(2) D-Tagaturonate => D-Altronate. D-Altronate + NAD+ <=> D-Tagaturonate + NADH + H+ (R02555, EC 1.1.1.58). Catalysed by tagaturonate reductase: M7W_2504.
(3) D-Altronate => 2-Dehydro-3-deoxy-D-gluconate. D-Altronate <=> 2-Dehydro-3-deoxy-D-gluconate + H2O (R01540, EC 4.2.1.7). Catalysed by altronate hydrolase: M7W_2505.
(4) 2-Dehydro-3-deoxy-D-gluconate <=> 2-Dehydro-3-deoxy-6-phospho-D-gluconate. Reaction R01541 (M7W_441), as in step 4 of module M00061.
(5) 2-Dehydro-3-deoxy-6-phospho-D-gluconate <=> Pyruvate + D-Glyceraldehyde 3-phosphate. Reaction R05605 (M7W_440), as in step 5 of module M00061.

## Further reactions
  Pectin => Pectate. Pectin + n H2O <=> n Methanol + Pectate (R02362, EC 3.1.1.11). Catalysed by pectinesterase: M7W_2494.
  D-Glucose 1-phosphate => UDP-glucose. UTP + D-Glucose 1-phosphate <=> Diphosphate + UDP-glucose (R00289, EC 2.7.7.9). Catalysed by UTP--glucose-1-phosphate uridylyltransferase: M7W_2262, M7W_991.
  3-Dehydro-L-gulonate 6-phosphate => L-Xylulose 5-phosphate. 3-Dehydro-L-gulonate 6-phosphate + H+ <=> L-Xylulose 5-phosphate + CO2 (R07125, EC 4.1.1.85). Catalysed by 3-dehydro-L-gulonate-6-phosphate decarboxylase: M7W_1499.
  L-Xylulose <=> L-Xylulose 1-phosphate. ATP + L-Xylulose <=> ADP + L-Xylulose 1-phosphate (R01902, EC 2.7.1.5). Catalysed by rhamnulokinase: M7W_434.
  L-Xylulose 1-phosphate <=> Glycerone phosphate + Glycolaldehyde (R01785, EC 4.1.2.19). Catalysed by rhamnulose-1-phosphate aldolase: M7W_436.
  5-Dehydro-4-deoxy-D-glucuronate <=> (4S)-4,6-Dihydroxy-2,5-dioxohexanoate (R04383, EC 5.3.1.17). Catalysed by 4-deoxy-L-threo-5-hexosulose-uronate ketol-isomerase: M7W_442.
  D-Ribulose 5-phosphate <=> D-Xylulose 5-phosphate (R01529, EC 5.1.3.1). Catalysed by ribulose-phosphate 3-epimerase: M7W_1508, M7W_2573.
  D-Ribulose 1-phosphate <=> Glycerone phosphate + Glycolaldehyde (R12696, EC 4.1.2.17). Catalysed by L-fuculose-phosphate aldolase: M7W_1562.
  L-Arabinose <=> L-Ribulose (R01761, EC 5.3.1.4). Catalysed by L-arabinose isomerase: M7W_2351.
  L-Ribulose 5-phosphate <=> L-Xylulose 5-phosphate (R03244, EC 5.1.3.22). Catalysed by L-ribulose-5-phosphate 3-epimerase: M7W_1500.
  L-Ribulose 5-phosphate <=> D-Xylulose 5-phosphate (R05850, EC 5.1.3.4). Catalysed by L-ribulose-5-phosphate 4-epimerase: M7W_1501, M7W_2352.

## Modules complete in this genome
  Glucuronate degradation, glucuronate => pyruvate + glyceraldehyde-3P (M00061)
  Galacturonate degradation, bacteria, galacturonate => pyruvate + glyceraldehyde-3P (M00631)
